1950623.0 (lanl/friendlyNets): Fatty acid elongation
Organism: Bacteroidales bacterium UBA5342
15 reactions and 2 genes.
The model file names no subsystems; reactions are grouped by the subsystem or pathway that their identifiers have in BiGG, VMH, KEGG or MetaCyc, so a group may be only a fragment of its pathway.

reaction | equation | compartment | EC | gene rule | PMID
rxn03239_c0: (S)-3-Hydroxyhexadecanoyl-CoA:NAD+ oxidoreductase | NAD + (S)-3-Hydroxyhexadecanoyl-CoA <=> NADH + 3-Oxopalmitoyl-CoA + H+ | cytosol | 1.1.1.211, 1.1.1.35 | MDA3822263.1 | -
rxn02804_c0: myristoyl-CoA:acetylCoA C-myristoyltransferase | Myristoyl-CoA + Acetyl-CoA <=> CoA + 3-Oxopalmitoyl-CoA | cytosol | 2.3.1.155, 2.3.1.16 | MDA3822261.1 | -
rxn03248_c0: Hexanoyl-CoA:acetyl-CoA C-acyltransferase | Hexanoyl-CoA + Acetyl-CoA <=> 3-Oxooctanoyl-CoA + CoA | cytosol | 2.3.1.16 | MDA3822261.1 | -
rxn03246_c0: (S)-Hydroxyoctanoyl-CoA:NAD+ oxidoreductase | (S)-Hydroxyoctanoyl-CoA + NAD <=> NADH + H+ + 3-Oxooctanoyl-CoA | cytosol | 1.1.1.211, 1.1.1.35 | MDA3822263.1 | -
rxn06777_c0: (S)-3-Hydroxytetradecanoyl-CoA:NAD+ oxidoreductase | (S)-3-Hydroxytetradecanoyl-CoA + NAD <=> 3-Oxotetradecanoyl-CoA + NADH + H+ | cytosol | 1.1.1.211, 1.1.1.35 | MDA3822263.1 | -
rxn03244_c0: (S)-Hydroxydecanoyl-CoA:NAD+ oxidoreductase | (S)-Hydroxydecanoyl-CoA + NAD <=> 3-Oxodecanoyl-CoA + NADH + H+ | cytosol | 1.1.1.211, 1.1.1.35 | MDA3822263.1 | -
rxn02680_c0: Octanoyl-CoA:acetyl-CoA C-acyltransferase | Acetyl-CoA + Octanoyl-CoA <=> CoA + 3-Oxodecanoyl-CoA | cytosol | 2.3.1.16 | MDA3822261.1 | -
rxn03243_c0: Decanoyl-CoA:acetyl-CoA C-acyltransferase | Acetyl-CoA + Decanoyl-CoA <=> 3-Oxododecanoyl-CoA + CoA | cytosol | 2.3.1.16 | MDA3822261.1 | -
rxn03242_c0: (S)-3-Hydroxydodecanoyl-CoA:NAD+ oxidoreductase | (S)-3-Hydroxydodecanoyl-CoA + NAD <=> NADH + H+ + 3-Oxododecanoyl-CoA | cytosol | 1.1.1.211, 1.1.1.35 | MDA3822263.1 | -
rxn03249_c0: (S)-Hydroxyhexanoyl-CoA:NAD+ oxidoreductase | (S)-Hydroxyhexanoyl-CoA + NAD <=> 3-Oxohexanoyl-CoA + NADH + H+ | cytosol | 1.1.1.211, 1.1.1.35 | MDA3822263.1 | -
rxn00874_c0: butanoyl-CoA:acetyl-CoA C-butanoyltransferase | Acetyl-CoA + Butyryl-CoA <=> CoA + 3-Oxohexanoyl-CoA | cytosol | 2.3.1.16, 2.3.1.9 | MDA3822261.1 | -
rxn03245_c0: (S)-Hydroxydecanoyl-CoA hydro-lyase | (S)-Hydroxydecanoyl-CoA => H2O + (2E)-Decenoyl-CoA | cytosol | 4.2.1.17, 4.2.1.74 | - | -
rxn02911_c0: (S)-3-Hydroxydodecanoyl-CoA hydro-lyase | (S)-3-Hydroxydodecanoyl-CoA => H2O + (2E)-Dodecenoyl-CoA | cytosol | 4.2.1.17, 4.2.1.74 | - | -
rxn03247_c0: (S)-Hydroxyoctanoyl-CoA hydro-lyase | (S)-Hydroxyoctanoyl-CoA => H2O + (2E)-Octenoyl-CoA | cytosol | 4.2.1.17, 4.2.1.74 | - | -
rxn03250_c0: (S)-Hydroxyhexanoyl-CoA hydro-lyase | (S)-Hydroxyhexanoyl-CoA => H2O + (2E)-Hexenoyl-CoA | cytosol | 4.2.1.-, 4.2.1.17, 4.2.1.74 | - | -

Genes: MDA3822263.1, MDA3822261.1